# Lipoic acid metabolism - Stenotrophomonas maltophilia D457
KEGG pathway smz00785
Organism: Stenotrophomonas maltophilia D457 (Prokaryotes > Bacteria > other Gammaproteobacteria > Stenotrophomonas)
Genes are placed on KEGG's reference pathway by orthology. The organism may not use every step.
Class: Metabolism > Metabolism of cofactors and vitamins

## Pyruvate oxidation, pyruvate => acetyl-CoA (module M00307, complete in this genome)
1. Pyruvate + Thiamin diphosphate => 2-(alpha-Hydroxyethyl)thiamine diphosphate. Pyruvate + Thiamin diphosphate <=> 2-(alpha-Hydroxyethyl)thiamine diphosphate + CO2 (R00014, EC 1.2.4.1). Catalysed by pyruvate dehydrogenase E1 component: aceE2 (SMD_0412), aceE (SMD_1685).
2. 2-(alpha-Hydroxyethyl)thiamine diphosphate + Enzyme N6-(lipoyl)lysine <=> [Dihydrolipoyllysine-residue acetyltransferase] S-acetyldihydrolipoyllysine + Thiamin diphosphate (R03270, EC 1.2.4.1). Catalysed by pyruvate dehydrogenase E1 component: aceE2, aceE.
3. [Dihydrolipoyllysine-residue acetyltransferase] S-acetyldihydrolipoyllysine => Acetyl-CoA + Enzyme N6-(dihydrolipoyl)lysine. Acetyl-CoA + Enzyme N6-(dihydrolipoyl)lysine <=> CoA + [Dihydrolipoyllysine-residue acetyltransferase] S-acetyldihydrolipoyllysine (R02569, EC 2.3.1.12). Catalysed by pyruvate dehydrogenase E2 component (dihydrolipoyllysine-residue acetyltransferase): DLAT (SMD_3709).
* Alternative to steps 1-3: Pyruvate => Acetyl-CoA. Pyruvate + CoA + NAD+ <=> Acetyl-CoA + CO2 + NADH + H+ (R00209, EC 1.2.1.104). Catalysed by pyruvate dehydrogenase E1 component: aceE2, aceE; dihydrolipoyl dehydrogenase: odhL (SMD_2776), lpdA (SMD_3708); pyruvate dehydrogenase E2 component (dihydrolipoyllysine-residue acetyltransferase): DLAT.
4. Enzyme N6-(dihydrolipoyl)lysine <=> Enzyme N6-(lipoyl)lysine. Enzyme N6-(dihydrolipoyl)lysine + NAD+ <=> Enzyme N6-(lipoyl)lysine + NADH + H+ (R07618, EC 1.8.1.4). Catalysed by dihydrolipoyl dehydrogenase: odhL, lpdA.

## Lipoic acid biosynthesis, plants and bacteria, octanoyl-ACP => dihydrolipoyl-E2/H (module M00881, complete in this genome)
1. Octanoyl-[acp] => [Lipoyl-carrier protein E2]-N6-octanoyl-L-lysine. Octanoyl-[acp] + Lipoyl-carrier protein E2 <=> [Lipoyl-carrier protein E2]-N6-octanoyl-L-lysine + Acyl-carrier protein (R12427, EC 2.3.1.181). Catalysed by lipoyl(octanoyl) transferase: lipB (SMD_3635).
2. [Lipoyl-carrier protein E2]-N6-octanoyl-L-lysine => Enzyme N6-(dihydrolipoyl)lysine. [Lipoyl-carrier protein E2]-N6-octanoyl-L-lysine + [Fe-S] cluster scaffold protein carrying a [4Fe-4S]2+ cluster + 2 S-Adenosyl-L-methionine + 2 Reduced [2Fe-2S] ferredoxin + 8 H+ <=> Enzyme N6-(dihydrolipoyl)lysine + [Fe-S] cluster scaffold protein + 2 Hydrogen sulfide + 4 Fe2+ + 2 L-Methionine + 2 5'-Deoxyadenosine + 2 Oxidized [2Fe-2S] ferredoxin (R12423, EC 2.8.1.8). Catalysed by lipoyl synthase: lipA (SMD_3634).
3. From the substrate of step 1: Octanoyl-[acp] => [Glycine cleavage system H]-N6-octanoyl-L-lysine. Octanoyl-[acp] + Glycine cleavage system H <=> [Glycine cleavage system H]-N6-octanoyl-L-lysine + Acyl-carrier protein (R12428, EC 2.3.1.181). Catalysed by lipoyl(octanoyl) transferase: lipB.
4. [Glycine cleavage system H]-N6-octanoyl-L-lysine => Dihydrolipoylprotein. [Glycine cleavage system H]-N6-octanoyl-L-lysine + [Fe-S] cluster scaffold protein carrying a [4Fe-4S]2+ cluster + 2 S-Adenosyl-L-methionine + 2 Reduced [2Fe-2S] ferredoxin + 8 H+ <=> Dihydrolipoylprotein + [Fe-S] cluster scaffold protein + 2 Hydrogen sulfide + 4 Fe2+ + 2 L-Methionine + 2 5'-Deoxyadenosine + 2 Oxidized [2Fe-2S] ferredoxin (R12424, EC 2.8.1.8). Catalysed by lipoyl synthase: lipA.

## Glycine cleavage system (module M00621, complete in this genome)
1. Glycine + Lipoylprotein <=> [Protein]-S8-aminomethyldihydrolipoyllysine + CO2 (R03425, EC 1.4.4.2). Catalysed by glycine cleavage system P protein (glycine dehydrogenase): gcvP (SMD_3153).
2. [Protein]-S8-aminomethyldihydrolipoyllysine + Tetrahydrofolate <=> Dihydrolipoylprotein + 5,10-Methylenetetrahydrofolate + Ammonia (R04125, EC 2.1.2.10). Catalysed by glycine cleavage system T protein (aminomethyltransferase): gcvT (SMD_3225).
3. Dihydrolipoylprotein <=> Lipoylprotein. Dihydrolipoylprotein + NAD+ <=> Lipoylprotein + NADH + H+ (R03815, EC 1.8.1.4). Catalysed by dihydrolipoyl dehydrogenase: odhL, lpdA.
4. From the substrate of step 2: Glycine + Tetrahydrofolate => Ammonia + 5,10-Methylenetetrahydrofolate. Glycine + Tetrahydrofolate + NAD+ <=> 5,10-Methylenetetrahydrofolate + Ammonia + CO2 + NADH + H+ (R01221, EC 1.4.1.27). Catalysed by glycine cleavage system P protein (glycine dehydrogenase): gcvP; dihydrolipoyl dehydrogenase: odhL, lpdA; glycine cleavage system T protein (aminomethyltransferase): gcvT; glycine cleavage system H protein: gcvH (SMD_3224).

## Further reactions
* Links Enzyme N6-(dihydrolipoyl)lysine + 2-Methylpropanoyl-CoA and [Dihydrolipoyllysine-residue (2-methylpropanoyl)transferase] S-(2-methylpropanoyl)dihydrolipoyllysine. 2-Methylpropanoyl-CoA + Enzyme N6-(dihydrolipoyl)lysine <=> CoA + [Dihydrolipoyllysine-residue (2-methylpropanoyl)transferase] S-(2-methylpropanoyl)dihydrolipoyllysine (R02662, EC 2.3.1.168). Catalysed by 2-oxoisovalerate dehydrogenase E2 component (dihydrolipoyl transacylase): SMD_3933.
* Links Enzyme N6-(dihydrolipoyl)lysine + (S)-2-Methylbutanoyl-CoA and [Dihydrolipoyllysine-residue (2-methylpropanoyl)transferase] S-(2-methylbutanoyl)dihydrolipoyllysine. (S)-2-Methylbutanoyl-CoA + Enzyme N6-(dihydrolipoyl)lysine <=> CoA + [Dihydrolipoyllysine-residue (2-methylpropanoyl)transferase] S-(2-methylbutanoyl)dihydrolipoyllysine (R03174, EC 2.3.1.168). Catalysed by 2-oxoisovalerate dehydrogenase E2 component (dihydrolipoyl transacylase): SMD_3933.
* Links Enzyme N6-(dihydrolipoyl)lysine + 3-Methylbutanoyl-CoA and [Dihydrolipoyllysine-residue (2-methylpropanoyl)transferase] S-(3-methylbutanoyl)dihydrolipoyllysine. 3-Methylbutanoyl-CoA + Enzyme N6-(dihydrolipoyl)lysine <=> CoA + [Dihydrolipoyllysine-residue (2-methylpropanoyl)transferase] S-(3-methylbutanoyl)dihydrolipoyllysine (R04097, EC 2.3.1.168). Catalysed by 2-oxoisovalerate dehydrogenase E2 component (dihydrolipoyl transacylase): SMD_3933.
* 2-Oxoglutarate + Thiamin diphosphate => 3-Carboxy-1-hydroxypropyl-ThPP. 2-Oxoglutarate + Thiamin diphosphate <=> 3-Carboxy-1-hydroxypropyl-ThPP + CO2 (R00621, EC 1.2.4.2). Catalysed by 2-oxoglutarate dehydrogenase E1 component: sucA (SMD_2774).
* 3-Carboxy-1-hydroxypropyl-ThPP + Enzyme N6-(lipoyl)lysine <=> [Dihydrolipoyllysine-residue succinyltransferase] S-succinyldihydrolipoyllysine + Thiamin diphosphate (R03316, EC 1.2.4.2). Catalysed by 2-oxoglutarate dehydrogenase E1 component: sucA.
* Links Thiamin diphosphate + 3-Methyl-2-oxobutanoic acid and 2-Methyl-1-hydroxypropyl-ThPP. 3-Methyl-2-oxobutanoic acid + Thiamin diphosphate <=> 2-Methyl-1-hydroxypropyl-ThPP + CO2 (R07599, EC 1.2.4.4). Catalysed by 2-oxoisovalerate dehydrogenase E1 component subunit alpha: pdhA (SMD_3930); 2-oxoisovalerate dehydrogenase E1 component subunit beta: pdhB (SMD_3931); 2-oxoisovalerate dehydrogenase E1 component: SMD_2785.
* Links 2-Methyl-1-hydroxypropyl-ThPP + Enzyme N6-(lipoyl)lysine and Thiamin diphosphate + [Dihydrolipoyllysine-residue (2-methylpropanoyl)transferase] S-(2-methylpropanoyl)dihydrolipoyllysine. 2-Methyl-1-hydroxypropyl-ThPP + Enzyme N6-(lipoyl)lysine <=> [Dihydrolipoyllysine-residue (2-methylpropanoyl)transferase] S-(2-methylpropanoyl)dihydrolipoyllysine + Thiamin diphosphate (R07600, EC 1.2.4.4). Catalysed by 2-oxoisovalerate dehydrogenase E1 component subunit alpha: pdhA; 2-oxoisovalerate dehydrogenase E1 component subunit beta: pdhB; 2-oxoisovalerate dehydrogenase E1 component: SMD_2785.
* Links Thiamin diphosphate + 4-Methyl-2-oxopentanoate and 3-Methyl-1-hydroxybutyl-ThPP. 4-Methyl-2-oxopentanoate + Thiamin diphosphate <=> 3-Methyl-1-hydroxybutyl-ThPP + CO2 (R07601, EC 1.2.4.4). Catalysed by 2-oxoisovalerate dehydrogenase E1 component subunit alpha: pdhA; 2-oxoisovalerate dehydrogenase E1 component subunit beta: pdhB; 2-oxoisovalerate dehydrogenase E1 component: SMD_2785.
* Links 3-Methyl-1-hydroxybutyl-ThPP + Enzyme N6-(lipoyl)lysine and Thiamin diphosphate + [Dihydrolipoyllysine-residue (2-methylpropanoyl)transferase] S-(3-methylbutanoyl)dihydrolipoyllysine. 3-Methyl-1-hydroxybutyl-ThPP + Enzyme N6-(lipoyl)lysine <=> [Dihydrolipoyllysine-residue (2-methylpropanoyl)transferase] S-(3-methylbutanoyl)dihydrolipoyllysine + Thiamin diphosphate (R07602, EC 1.2.4.4). Catalysed by 2-oxoisovalerate dehydrogenase E1 component subunit alpha: pdhA; 2-oxoisovalerate dehydrogenase E1 component subunit beta: pdhB; 2-oxoisovalerate dehydrogenase E1 component: SMD_2785.
* Links Thiamin diphosphate + (S)-3-Methyl-2-oxopentanoic acid and 2-Methyl-1-hydroxybutyl-ThPP. (S)-3-Methyl-2-oxopentanoic acid + Thiamin diphosphate <=> 2-Methyl-1-hydroxybutyl-ThPP + CO2 (R07603, EC 1.2.4.4). Catalysed by 2-oxoisovalerate dehydrogenase E1 component subunit alpha: pdhA; 2-oxoisovalerate dehydrogenase E1 component subunit beta: pdhB; 2-oxoisovalerate dehydrogenase E1 component: SMD_2785.
* Links 2-Methyl-1-hydroxybutyl-ThPP + Enzyme N6-(lipoyl)lysine and Thiamin diphosphate + [Dihydrolipoyllysine-residue (2-methylpropanoyl)transferase] S-(2-methylbutanoyl)dihydrolipoyllysine. 2-Methyl-1-hydroxybutyl-ThPP + Enzyme N6-(lipoyl)lysine <=> [Dihydrolipoyllysine-residue (2-methylpropanoyl)transferase] S-(2-methylbutanoyl)dihydrolipoyllysine + Thiamin diphosphate (R07604, EC 1.2.4.4). Catalysed by 2-oxoisovalerate dehydrogenase E1 component subunit alpha: pdhA; 2-oxoisovalerate dehydrogenase E1 component subunit beta: pdhB; 2-oxoisovalerate dehydrogenase E1 component: SMD_2785.
* [Dihydrolipoyllysine-residue succinyltransferase] S-glutaryldihydrolipoyllysine => Enzyme N6-(dihydrolipoyl)lysine + Glutaryl-CoA. Glutaryl-CoA + Enzyme N6-(dihydrolipoyl)lysine <=> CoA + [Dihydrolipoyllysine-residue succinyltransferase] S-glutaryldihydrolipoyllysine (R02571, EC 2.3.1.61). Catalysed by 2-oxoglutarate dehydrogenase E2 component (dihydrolipoamide succinyltransferase): sucB (SMD_2775).
* [Dihydrolipoyllysine-residue succinyltransferase] S-succinyldihydrolipoyllysine => Succinyl-CoA + Enzyme N6-(dihydrolipoyl)lysine. Succinyl-CoA + Enzyme N6-(dihydrolipoyl)lysine <=> CoA + [Dihydrolipoyllysine-residue succinyltransferase] S-succinyldihydrolipoyllysine (R02570, EC 2.3.1.61). Catalysed by 2-oxoglutarate dehydrogenase E2 component (dihydrolipoamide succinyltransferase): sucB.

## Modules complete in this genome
* Glycine cleavage system (M00621)
* Pyruvate oxidation, pyruvate => acetyl-CoA (M00307)
* Lipoic acid biosynthesis, plants and bacteria, octanoyl-ACP => dihydrolipoyl-E2/H (M00881)
